colanic acid building blocks biosynthesis in an organism or community that the file does not name
Subsystem of Core_model_1_0_0_alpha (Subasree514/Flux_Simulations), a genome-scale metabolic model of an organism or community that the file does not name. It holds 4 reactions.

1. 2.7.7.13-RXN:Mannose-1-phosphate guanylyltransferase
   H+ + MANNOSE-1P + GTP → GDP-MANNOSE + PPi  (cytoplasm)

2. GLUC1PURIDYLTRANS-RXN:UTP--glucose-1-phosphate uridylyltransferase, EC 2.7.7.9
   UTP + H+ + GLC-1-P ⇌ PPi + UDP_GLUCOSE  (cytoplasm)

3. UGD-RXN:NIL, EC 1.1.1.22
   2 NAD + UDP_GLUCOSE + H2O → 3 H+ + 2 NADH + UDP-GLUCURONATE  (cytoplasm)

4. MANNPISOM-RXN:Mannose-6-phosphate isomerase, EC 5.3.1.8
   FRUCTOSE-6P ⇌ MANNOSE-6P  (cytoplasm)